One subsystem of AGORA2 Escherichia coli EC1845, a genome-scale metabolic model of Escherichia coli EC1845, version 2.01: 18 reactions and 11 genes.

- L-alanyl-L-aspartate + H2O <=> L-alanine + L-aspartate in the cytosol. Hydrolysis of L-alanyl-L-aspartate (EC 3.4.11.23), encoded by (WP_001018194.1 or ECEC1845_RS24210) or ECEC1845_RS01130 or ECEC1845_RS10365 or ECEC1845_RS20170 or ECEC1845_RS23725 or (ECEC1845_RS29060 or ECEC1845_RS29065) or (ECEC1845_RS09740 or WP_000133587.1) or (ECEC1845_RS00905 or ECEC1845_RS29065 or ECEC1845_RS29060).
- L-alanyl-L-glutamine + H2O <=> L-alanine + L-glutamine in the cytosol. Hydrolysis of L-alanyl-L-glutamine (EC 3.4.11.23), encoded by (ECEC1845_RS24210 or WP_001018194.1) or ECEC1845_RS01130 or ECEC1845_RS10365 or ECEC1845_RS20170 or ECEC1845_RS23725 or (ECEC1845_RS29065 or ECEC1845_RS29060) or (ECEC1845_RS09740 or WP_000133587.1) or (ECEC1845_RS00905 or ECEC1845_RS29060 or ECEC1845_RS29065).
- L-alanyl-L-glutamate + H2O <=> L-alanine + L-glutamate in the cytosol. Hydrolysis of L-alanyl-L-glutamate (EC 3.4.11.23), encoded by (ECEC1845_RS24210 or WP_001018194.1) or ECEC1845_RS01130 or ECEC1845_RS10365 or ECEC1845_RS20170 or ECEC1845_RS23725 or (ECEC1845_RS29065 or ECEC1845_RS29060) or (WP_000133587.1 or ECEC1845_RS09740) or (ECEC1845_RS29060 or ECEC1845_RS29065 or ECEC1845_RS00905).
- L-alanylglycine + H2O <=> L-alanine + Glycine in the cytosol. Hydrolysis of L-alanylglycine (EC 3.4.11.23), encoded by (WP_001018194.1 or ECEC1845_RS24210) or ECEC1845_RS01130 or ECEC1845_RS10365 or ECEC1845_RS20170 or ECEC1845_RS23725 or (ECEC1845_RS29060 or ECEC1845_RS29065) or (ECEC1845_RS09740 or WP_000133587.1) or (ECEC1845_RS00905 or ECEC1845_RS29060 or ECEC1845_RS29065).
- L-alanyl-L-histidine + H2O <=> L-alanine + L-histidine in the cytosol. Hydrolysis of L-alanyl-L-histidine (EC 3.4.11.23), encoded by (ECEC1845_RS24210 or WP_001018194.1) or ECEC1845_RS01130 or ECEC1845_RS10365 or ECEC1845_RS20170 or ECEC1845_RS23725 or (ECEC1845_RS29060 or ECEC1845_RS29065) or (WP_000133587.1 or ECEC1845_RS09740) or (ECEC1845_RS29060 or ECEC1845_RS29065 or ECEC1845_RS00905).
- L-alanyl-L-leucine + H2O <=> L-alanine + L-leucine in the cytosol. Hydrolysis of L-alanyl-L-leucine (EC 3.4.11.23), encoded by (WP_001018194.1 or ECEC1845_RS24210) or ECEC1845_RS01130 or ECEC1845_RS10365 or ECEC1845_RS20170 or ECEC1845_RS23725 or (ECEC1845_RS29060 or ECEC1845_RS29065) or (WP_000133587.1 or ECEC1845_RS09740) or (ECEC1845_RS00905 or ECEC1845_RS29065 or ECEC1845_RS29060).
- L-alanyl-L-threonine + H2O <=> L-alanine + L-threonine in the cytosol. Hydrolysis of L-alanyl-L-threonine (EC 3.4.11.23), encoded by (ECEC1845_RS24210 or WP_001018194.1) or ECEC1845_RS01130 or ECEC1845_RS10365 or ECEC1845_RS20170 or ECEC1845_RS23725 or (ECEC1845_RS29060 or ECEC1845_RS29065) or (ECEC1845_RS09740 or WP_000133587.1) or (ECEC1845_RS00905 or ECEC1845_RS29060 or ECEC1845_RS29065).
- H2O + L-methionyl-L-alanine <=> L-alanine + L-methionine in the cytosol. Hydrolysis of L-methionyl-L-alanine (EC 3.4.11.23), encoded by (WP_001018194.1 or ECEC1845_RS24210) or ECEC1845_RS01130 or ECEC1845_RS10365 or ECEC1845_RS20170 or ECEC1845_RS23725 or (ECEC1845_RS29065 or ECEC1845_RS29060) or (WP_000133587.1 or ECEC1845_RS09740) or (ECEC1845_RS29060 or ECEC1845_RS29065 or ECEC1845_RS00905).
- Glycyl-L-methionine + H2O <=> Glycine + L-methionine in the cytosol. Hydrolysis of Glycyl-L-methionine (EC 3.4.11.23), encoded by (ECEC1845_RS24210 or WP_001018194.1) or ECEC1845_RS01130 or ECEC1845_RS10365 or ECEC1845_RS20170 or ECEC1845_RS23725 or (ECEC1845_RS29065 or ECEC1845_RS29060) or (WP_000133587.1 or ECEC1845_RS09740) or (ECEC1845_RS29065 or ECEC1845_RS29060 or ECEC1845_RS00905).
- Glycyl-L-asparagine + H2O <=> L-asparagine + Glycine in the cytosol. Hydrolysis of Glycyl-L-asparagine (EC 3.4.11.23), encoded by (WP_001018194.1 or ECEC1845_RS24210) or ECEC1845_RS01130 or ECEC1845_RS10365 or ECEC1845_RS20170 or ECEC1845_RS23725 or (ECEC1845_RS29060 or ECEC1845_RS29065) or (WP_000133587.1 or ECEC1845_RS09740) or (ECEC1845_RS00905 or ECEC1845_RS29060 or ECEC1845_RS29065).
- Glycyl-L-aspartate + H2O <=> L-aspartate + Glycine in the cytosol. Hydrolysis of Glycyl-L-aspartate (EC 3.4.11.23), encoded by (WP_001018194.1 or ECEC1845_RS24210) or ECEC1845_RS01130 or ECEC1845_RS10365 or ECEC1845_RS20170 or ECEC1845_RS23725 or (ECEC1845_RS29065 or ECEC1845_RS29060) or (ECEC1845_RS09740 or WP_000133587.1) or (ECEC1845_RS29060 or ECEC1845_RS29065 or ECEC1845_RS00905).
- Glycyl-L-glutamine + H2O <=> L-glutamine + Glycine in the cytosol. Hydrolysis of Glycyl-L-glutamine (EC 3.4.11.23), encoded by (ECEC1845_RS24210 or WP_001018194.1) or ECEC1845_RS01130 or ECEC1845_RS10365 or ECEC1845_RS20170 or ECEC1845_RS23725 or (ECEC1845_RS29065 or ECEC1845_RS29060) or (WP_000133587.1 or ECEC1845_RS09740) or (ECEC1845_RS00905 or ECEC1845_RS29065 or ECEC1845_RS29060).
- Glycyl-L-glutamate + H2O <=> L-glutamate + Glycine in the cytosol. Hydrolysis of Glycyl-L-glutamate (EC 3.4.11.23), encoded by (WP_001018194.1 or ECEC1845_RS24210) or ECEC1845_RS01130 or ECEC1845_RS10365 or ECEC1845_RS20170 or ECEC1845_RS23725 or (ECEC1845_RS29060 or ECEC1845_RS29065) or (WP_000133587.1 or ECEC1845_RS09740) or (ECEC1845_RS29060 or ECEC1845_RS29065 or ECEC1845_RS00905).
- Glycylleucine + H2O <=> Glycine + L-leucine in the cytosol. Hydrolysis of Glycylleucine (EC 3.4.11.2), encoded by (WP_001018194.1 or ECEC1845_RS24210) or ECEC1845_RS01130 or ECEC1845_RS10365 or ECEC1845_RS20170 or ECEC1845_RS23725 or (ECEC1845_RS29060 or ECEC1845_RS29065) or (ECEC1845_RS09740 or WP_000133587.1) or (ECEC1845_RS00905 or ECEC1845_RS29065 or ECEC1845_RS29060).
- Glycylphenylalanine + H2O <=> Glycine + L-phenylalanine in the cytosol. Hydrolysis of Glycylphenylalanine (EC 3.4.11.2), encoded by (WP_001018194.1 or ECEC1845_RS24210) or ECEC1845_RS01130 or ECEC1845_RS10365 or ECEC1845_RS20170 or ECEC1845_RS23725 or (ECEC1845_RS29060 or ECEC1845_RS29065) or (WP_000133587.1 or ECEC1845_RS09740) or (ECEC1845_RS29060 or ECEC1845_RS29065 or ECEC1845_RS00905).
- Glycylproline + H2O <=> Glycine + L-proline in the cytosol. Hydrolysis of Prolylglycine (EC 3.4.13.18), encoded by (ECEC1845_RS24210 or WP_001018194.1) or ECEC1845_RS01130 or ECEC1845_RS10365 or ECEC1845_RS20170 or ECEC1845_RS23725 or (ECEC1845_RS29060 or ECEC1845_RS29065) or (ECEC1845_RS09740 or WP_000133587.1) or (ECEC1845_RS29060 or ECEC1845_RS29065 or ECEC1845_RS00905).
- Glycyl-L-tyrosine + H2O <=> Glycine + L-tyrosine in the cytosol. Hydrolysis of Glycyl-L-tyrosine (EC 3.4.11.23), encoded by (WP_001018194.1 or ECEC1845_RS24210) or ECEC1845_RS01130 or ECEC1845_RS10365 or ECEC1845_RS20170 or ECEC1845_RS23725 or (ECEC1845_RS29060 or ECEC1845_RS29065) or (WP_000133587.1 or ECEC1845_RS09740) or (ECEC1845_RS29060 or ECEC1845_RS29065 or ECEC1845_RS00905).
- Gly-Cys + H2O => L-cysteine + Glycine in the cytosol. Gly-Cys aminopeptidase, encoded by (WP_001018194.1 or ECEC1845_RS24210) or ECEC1845_RS01130 or ECEC1845_RS10365 or ECEC1845_RS20170 or ECEC1845_RS23725 or (ECEC1845_RS29060 or ECEC1845_RS29065) or (ECEC1845_RS09740 or WP_000133587.1) or (ECEC1845_RS00905 or ECEC1845_RS29065 or ECEC1845_RS29060).

Subsystem: Peptide metabolism